Purine catabolism in Kurthia massiliensis JC30
Subsystem of AGORA 1.03 Kurthia massiliensis JC30, a genome-scale metabolic model of Kurthia massiliensis JC30. It holds 9 reactions and 10 genes.

- 5-amino-1-(5-phospho-D-ribosyl)imidazole-4-carboxylate + H+ → 5-amino-1-(5-phospho-D-ribosyl)imidazole + CO2 in the cytosol. 5aizc decarboxylase, encoded by (g.23348.CDS.2917 and g.23348.CDS.3068) or g.23348.CDS.3068 or g.23348.CDS.2917.
- Adenosine + H2O → Adenine + D-ribose in the cytosol. adenosine hydrolase (EC 3.2.2.1, 3.2.2.7, 3.2.2.8), encoded by g.23348.CDS.1556.
- 2-deoxyadenosine + phosphate ⇌ 2-Deoxy-D-ribose 1-phosphate + Adenine in the cytosol. Purine-Nucleoside Phosphorylase (Deoxyadenosine) (EC 2.4.2.1), encoded by g.23348.CDS.219 or g.23348.CDS.753.
- Deoxyguanosine + phosphate ⇌ 2-Deoxy-D-ribose 1-phosphate + Guanine in the cytosol. Purine-Nucleoside Phosphorylase (Deoxyguanosine) (EC 2.4.2.1, 2.4.2.4), encoded by g.23348.CDS.753 or g.23348.CDS.219.
- Deoxyinosine + phosphate ⇌ 2-Deoxy-D-ribose 1-phosphate + Hypoxanthine in the cytosol. Purine-Nucleoside Phosphorylase (Deoxyinosine) (EC 2.4.2.1, 2.4.2.4), encoded by g.23348.CDS.753 or g.23348.CDS.219.
- Inosine + phosphate ⇌ Hypoxanthine + alpha-D-Ribose 1-phosphate in the cytosol. Purine-Nucleoside Phosphorylase (Inosine) (EC 2.4.2.1, 2.4.2.15), encoded by g.23348.CDS.753 or g.23348.CDS.219.
- Guanosine + phosphate ⇌ Guanine + alpha-D-Ribose 1-phosphate in the cytosol. Purine-Nucleoside Phosphorylase (Guanosine) (EC 2.4.2.1, 2.4.2.15), encoded by g.23348.CDS.219 or g.23348.CDS.753.
- H2O + IMP → Inosine + phosphate in the cytosol. 5-Nucleotidase (IMP) (EC 3.1.3.5, 3.1.3.99), encoded by g.23348.CDS.1592 or g.23348.CDS.2796 or g.23348.CDS.710.
- 5-Phospho-alpha-D-ribose 1-diphosphate + Xanthine → Diphosphate + Xanthosine 5-phosphate in the cytosol. xanthine phosphoribosyltransferase (EC 2.4.2.22, 2.4.2.8), encoded by g.23348.CDS.3049 or g.23348.CDS.3169.

Genes: g.23348.CDS.2917, g.23348.CDS.3068, g.23348.CDS.1556, g.23348.CDS.1592, g.23348.CDS.2796, g.23348.CDS.710, g.23348.CDS.219, g.23348.CDS.753, g.23348.CDS.3049, g.23348.CDS.3169